A KEGG organism pathway
Organism: Corynebacterium aquilae (Prokaryotes > Bacteria > Actinomycetota > Corynebacterium)
Genes are placed on KEGG's reference pathway by orthology. The organism may not use every step.

Reaction sequence 1:
1) Pyruvate => (S)-2-Acetolactate. (S)-2-Acetolactate + CO2 <=> 2 Pyruvate (R00226, EC 2.2.1.6). Catalysed by acetolactate synthase I/II/III large subunit: CAQU_05480; acetolactate synthase I/III small subunit: CAQU_05485.
2) (S)-2-Acetolactate <=> 3-Hydroxy-3-methyl-2-oxobutanoic acid (R05071, EC 1.1.1.86). Catalysed by ketol-acid reductoisomerase: CAQU_05490.
3) 3-Hydroxy-3-methyl-2-oxobutanoic acid => (R)-2,3-Dihydroxy-3-methylbutanoate. (R)-2,3-Dihydroxy-3-methylbutanoate + NADP+ <=> 3-Hydroxy-3-methyl-2-oxobutanoic acid + NADPH + H+ (R04440, EC 1.1.1.86). Catalysed by ketol-acid reductoisomerase: CAQU_05490.
- Alternative to steps 2-3: (S)-2-Acetolactate => (R)-2,3-Dihydroxy-3-methylbutanoate. (R)-2,3-Dihydroxy-3-methylbutanoate + NADP+ <=> (S)-2-Acetolactate + NADPH + H+ (R04439, EC 1.1.1.86). Catalysed by ketol-acid reductoisomerase: CAQU_05490.
4) (R)-2,3-Dihydroxy-3-methylbutanoate => 3-Methyl-2-oxobutanoic acid. (R)-2,3-Dihydroxy-3-methylbutanoate <=> 3-Methyl-2-oxobutanoic acid + H2O (R04441, EC 4.2.1.9). Catalysed by dihydroxy-acid dehydratase: CAQU_05465.
5) 3-Methyl-2-oxobutanoic acid <=> L-Valine. L-Valine + 2-Oxoglutarate <=> 3-Methyl-2-oxobutanoic acid + L-Glutamate (R01214, EC 2.6.1.42). Catalysed by branched-chain amino acid aminotransferase: CAQU_08670.
6) New starting compound: 2-Oxobutanoate => (S)-2-Aceto-2-hydroxybutanoate. Pyruvate + 2-Oxobutanoate <=> (S)-2-Aceto-2-hydroxybutanoate + CO2 (R08648, EC 2.2.1.6). Catalysed by acetolactate synthase I/II/III large subunit: CAQU_05480; acetolactate synthase I/III small subunit: CAQU_05485.
7) (S)-2-Aceto-2-hydroxybutanoate <=> (R)-3-Hydroxy-3-methyl-2-oxopentanoate (R05069, EC 1.1.1.86). Catalysed by ketol-acid reductoisomerase: CAQU_05490.
8) (R)-3-Hydroxy-3-methyl-2-oxopentanoate => (R)-2,3-Dihydroxy-3-methylpentanoate. (R)-2,3-Dihydroxy-3-methylpentanoate + NADP+ <=> (R)-3-Hydroxy-3-methyl-2-oxopentanoate + NADPH + H+ (R05068, EC 1.1.1.86). Catalysed by ketol-acid reductoisomerase: CAQU_05490.
9) (R)-2,3-Dihydroxy-3-methylpentanoate => (S)-3-Methyl-2-oxopentanoic acid. (R)-2,3-Dihydroxy-3-methylpentanoate <=> (S)-3-Methyl-2-oxopentanoic acid + H2O (R05070, EC 4.2.1.9). Catalysed by dihydroxy-acid dehydratase: CAQU_05465.
10) (S)-3-Methyl-2-oxopentanoic acid <=> L-Isoleucine. L-Isoleucine + 2-Oxoglutarate <=> (S)-3-Methyl-2-oxopentanoic acid + L-Glutamate (R02199, EC 2.6.1.42). Catalysed by branched-chain amino acid aminotransferase: CAQU_08670.

Reaction sequence 2:
1) Oxaloacetate + Acetyl-CoA => Citrate. Citrate + CoA <=> Acetyl-CoA + H2O + Oxaloacetate (R00351, EC 2.3.3.1). Catalysed by citrate synthase: CAQU_03590.
2) Citrate => Isocitrate. Citrate <=> cis-Aconitate + H2O (R01325, EC 4.2.1.3). Catalysed by aconitate hydratase A / 2-methylisocitrate dehydratase: acnA (CAQU_06550). Then: Isocitrate <=> cis-Aconitate + H2O (R01900, EC 4.2.1.3). Catalysed by aconitate hydratase A / 2-methylisocitrate dehydratase: acnA. Alternatively: Citrate <=> Isocitrate (R01324, EC 4.2.1.3). Catalysed by aconitate hydratase A / 2-methylisocitrate dehydratase: acnA.
3) Isocitrate => 2-Oxoglutarate. Isocitrate + NADP+ <=> Oxalosuccinate + NADPH + H+ (R01899, EC 1.1.1.42). Catalysed by isocitrate dehydrogenase: CAQU_02520. Then: Oxalosuccinate <=> 2-Oxoglutarate + CO2 (R00268, EC 1.1.1.42). Catalysed by isocitrate dehydrogenase: CAQU_02520. Alternatively: Isocitrate + NADP+ <=> 2-Oxoglutarate + CO2 + NADPH + H+ (R00267, EC 1.1.1.42). Catalysed by isocitrate dehydrogenase: CAQU_02520.

Reaction sequence 3:
1) 3-Methyl-2-oxobutanoic acid + Acetyl-CoA => alpha-Isopropylmalate. alpha-Isopropylmalate + CoA <=> Acetyl-CoA + 3-Methyl-2-oxobutanoic acid + H2O (R01213, EC 2.3.3.13). Catalysed by 2-isopropylmalate synthase: CAQU_00720.
2) alpha-Isopropylmalate => (2R,3S)-3-Isopropylmalate. alpha-Isopropylmalate <=> 2-Isopropylmaleate + H2O (R03968, EC 4.2.1.33). Catalysed by 3-isopropylmalate/(R)-2-methylmalate dehydratase large subunit: CAQU_05655; 3-isopropylmalate/(R)-2-methylmalate dehydratase small subunit: CAQU_05660. Then: (2R,3S)-3-Isopropylmalate <=> 2-Isopropylmaleate + H2O (R04001, EC 4.2.1.33). Catalysed by 3-isopropylmalate/(R)-2-methylmalate dehydratase large subunit: CAQU_05655; 3-isopropylmalate/(R)-2-methylmalate dehydratase small subunit: CAQU_05660.
3) (2R,3S)-3-Isopropylmalate => 4-Methyl-2-oxopentanoate. (2R,3S)-3-Isopropylmalate + NAD+ <=> (2S)-2-Isopropyl-3-oxosuccinate + NADH + H+ (R04426, EC 1.1.1.85). Catalysed by 3-isopropylmalate dehydrogenase: CAQU_05550. Then: 4-Methyl-2-oxopentanoate + CO2 <=> (2S)-2-Isopropyl-3-oxosuccinate (R01652). Non-enzymatic.

Reaction sequence 4 (genes listed for only part of it):
1) L-Glutamate => N-Acetyl-L-glutamate. Acetyl-CoA + L-Glutamate <=> CoA + N-Acetyl-L-glutamate (R00259, EC 2.3.1.1). Catalysed by glutamate N-acetyltransferase / amino-acid N-acetyltransferase: CAQU_05905; N-acetylglutamate synthase: CAQU_11230.
2) N-Acetyl-L-glutamate => N-Acetyl-L-glutamate 5-phosphate. Reaction R02649. No gene is listed for this step.
3) N-Acetyl-L-glutamate 5-phosphate => N-Acetyl-L-glutamate 5-semialdehyde. N-Acetyl-L-glutamate 5-semialdehyde + Orthophosphate + NADP+ <=> N-Acetyl-L-glutamate 5-phosphate + NADPH + H+ (R03443, EC 1.2.1.38). Catalysed by N-acetyl-gamma-glutamyl-phosphate reductase: CAQU_05900.
4) N-Acetyl-L-glutamate 5-semialdehyde => N-Acetylornithine. N-Acetylornithine + 2-Oxoglutarate <=> N-Acetyl-L-glutamate 5-semialdehyde + L-Glutamate (R02283, EC 2.6.1.11). Catalysed by acetylornithine/N-succinyldiaminopimelate aminotransferase: argD (CAQU_05915).
5) N-Acetylornithine => L-Ornithine. N-Acetylornithine + L-Glutamate <=> L-Ornithine + N-Acetyl-L-glutamate (R02282, EC 2.3.1.35). Catalysed by glutamate N-acetyltransferase / amino-acid N-acetyltransferase: CAQU_05905.

Reaction sequence 5 (genes listed for only part of it):
1) Pyruvate => (R)-2-Methylmalate. Reaction R07399. No gene is listed for this step.
2) (R)-2-Methylmalate => 2-Methylmaleate. (R)-2-Methylmalate <=> 2-Methylmaleate + H2O (R03896, EC 4.2.1.35). Catalysed by 3-isopropylmalate/(R)-2-methylmalate dehydratase large subunit: CAQU_05655; 3-isopropylmalate/(R)-2-methylmalate dehydratase small subunit: CAQU_05660.
3) 2-Methylmaleate => D-erythro-3-Methylmalate. 2-Methylmaleate + H2O <=> D-erythro-3-Methylmalate (R03898, EC 4.2.1.35). Catalysed by 3-isopropylmalate/(R)-2-methylmalate dehydratase large subunit: CAQU_05655; 3-isopropylmalate/(R)-2-methylmalate dehydratase small subunit: CAQU_05660.
4) D-erythro-3-Methylmalate => 2-Oxobutanoate. 2-Oxobutanoate + CO2 + NADH + H+ <=> D-erythro-3-Methylmalate + NAD+ (R00994, EC 1.1.1.85). Catalysed by 3-isopropylmalate dehydrogenase: CAQU_05550.

Further reactions:
- L-Aspartate => 4-Phospho-L-aspartate. ATP + L-Aspartate <=> ADP + 4-Phospho-L-aspartate (R00480, EC 2.7.2.4). Catalysed by aspartate kinase: CAQU_00740.
- 4-Phospho-L-aspartate => L-Aspartate 4-semialdehyde. L-Aspartate 4-semialdehyde + Orthophosphate + NADP+ <=> 4-Phospho-L-aspartate + NADPH + H+ (R02291, EC 1.2.1.11). Catalysed by aspartate-semialdehyde dehydrogenase: CAQU_00755.
- 2-Oxoglutarate <=> L-Glutamate. L-Alanine + 2-Oxoglutarate <=> Pyruvate + L-Glutamate (R00258, EC 2.6.1.2). Catalysed by alanine-synthesizing transaminase: CAQU_11515.
- 2-Oxoglutarate => Succinyl-CoA. 2-Oxoglutarate + CoA + NAD+ <=> Succinyl-CoA + CO2 + NADH + H+ (R08549, EC 1.2.1.105). Catalysed by dihydrolipoyl dehydrogenase: CAQU_01065; multifunctional 2-oxoglutarate metabolism enzyme: kgd (CAQU_04855).
- 2-Oxoadipate => Glutaryl-CoA. 2-Oxoadipate + CoA + NAD+ <=> Glutaryl-CoA + CO2 + NADH + H+ (R01933, EC 1.2.1.-). Catalysed by dihydrolipoyl dehydrogenase: CAQU_01065.
- Pyruvate => Acetyl-CoA. Pyruvate + CoA + NAD+ <=> Acetyl-CoA + CO2 + NADH + H+ (R00209, EC 1.2.1.104). Catalysed by pyruvate dehydrogenase E1 component: CAQU_08890; dihydrolipoyl dehydrogenase: CAQU_01065; pyruvate dehydrogenase E2 component (dihydrolipoyllysine-residue acetyltransferase): CAQU_08685.
- (S)-2-Acetolactate => (R)-Acetoin. (S)-2-Acetolactate <=> (R)-Acetoin + CO2 (R02948, EC 4.1.1.5). Catalysed by acetolactate decarboxylase: CAQU_04780.
- 3-Methyl-2-oxobutanoic acid => 2-Methylpropanoyl-CoA. 3-Methyl-2-oxobutanoic acid + CoA + NAD+ <=> 2-Methylpropanoyl-CoA + CO2 + NADH + H+ (R01210, EC 1.2.1.25). Catalysed by dihydrolipoyl dehydrogenase: CAQU_01065.
- 2-Oxobutanoate <=> (S)-2-Aminobutanoate. (S)-2-Aminobutanoate + 2-Oxoglutarate <=> 2-Oxobutanoate + L-Glutamate (R10991, EC 2.6.1.42). Catalysed by branched-chain amino acid aminotransferase: CAQU_08670.
- (S)-3-Methyl-2-oxopentanoic acid => (S)-2-Methylbutanoyl-CoA. (S)-3-Methyl-2-oxopentanoic acid + CoA + NAD+ <=> (S)-2-Methylbutanoyl-CoA + CO2 + NADH + H+ (R03171, EC 1.2.1.25). Catalysed by dihydrolipoyl dehydrogenase: CAQU_01065.
- alpha-Isopropylmalate => (2R,3S)-3-Isopropylmalate. (2R,3S)-3-Isopropylmalate <=> alpha-Isopropylmalate (R10170, EC 4.2.1.33). Catalysed by 3-isopropylmalate/(R)-2-methylmalate dehydratase large subunit: CAQU_05655; 3-isopropylmalate/(R)-2-methylmalate dehydratase small subunit: CAQU_05660.
- (2R,3S)-3-Isopropylmalate => 4-Methyl-2-oxopentanoate. (2R,3S)-3-Isopropylmalate + NAD+ <=> 4-Methyl-2-oxopentanoate + CO2 + NADH + H+ (R10052, EC 1.1.1.85). Catalysed by 3-isopropylmalate dehydrogenase: CAQU_05550.
- 4-Methyl-2-oxopentanoate <=> L-Leucine. L-Leucine + 2-Oxoglutarate <=> 4-Methyl-2-oxopentanoate + L-Glutamate (R01090, EC 2.6.1.42). Catalysed by branched-chain amino acid aminotransferase: CAQU_08670.
- 4-Methyl-2-oxopentanoate => 3-Methylbutanoyl-CoA. 4-Methyl-2-oxopentanoate + CoA + NAD+ <=> 3-Methylbutanoyl-CoA + CO2 + NADH + H+ (R01651, EC 1.2.1.25). Catalysed by dihydrolipoyl dehydrogenase: CAQU_01065.
- 2-(2'-Methylthio)ethylmalic acid <=> 3-(2'-Methylthio)ethylmalic acid (R08620, EC 4.2.1.170). Catalysed by 3-isopropylmalate/(R)-2-methylmalate dehydratase large subunit: CAQU_05655.
- Links 2-Oxo-5-methylthiopentanoic acid and Homomethionine. 2-Oxo-5-methylthiopentanoic acid + L-Amino acid <=> Homomethionine + 2-Oxo acid (R08622, EC 2.6.1.-). Catalysed by branched-chain amino acid aminotransferase: CAQU_08670.
- 2-(3'-Methylthio)propylmalic acid <=> 3-(3'-Methylthio)propylmalic acid (R08624, EC 4.2.1.170). Catalysed by 3-isopropylmalate/(R)-2-methylmalate dehydratase large subunit: CAQU_05655.
- Links 2-Oxo-6-methylthiohexanoic acid and Dihomomethionine. 2-Oxo-6-methylthiohexanoic acid + L-Amino acid <=> Dihomomethionine + 2-Oxo acid (R08626, EC 2.6.1.-). Catalysed by branched-chain amino acid aminotransferase: CAQU_08670.
- 2-(4'-Methylthio)butylmalic acid <=> 3-(4'-Methylthio)butylmalic acid (R08628, EC 4.2.1.170). Catalysed by 3-isopropylmalate/(R)-2-methylmalate dehydratase large subunit: CAQU_05655.
- 2-(5'-Methylthio)pentylmalic acid <=> 3-(5'-Methylthio)pentylmalic acid (R08634, EC 4.2.1.170). Catalysed by 3-isopropylmalate/(R)-2-methylmalate dehydratase large subunit: CAQU_05655.
- 2-(6'-Methylthio)hexylmalic acid <=> 3-(6'-Methylthio)hexylmalic acid (R08641, EC 4.2.1.170). Catalysed by 3-isopropylmalate/(R)-2-methylmalate dehydratase large subunit: CAQU_05655.
- 2-(7'-Methylthio)heptylmalic acid <=> 3-(7'-Methylthio)heptylmalic acid (R08645, EC 4.2.1.170). Catalysed by 3-isopropylmalate/(R)-2-methylmalate dehydratase large subunit: CAQU_05655.

The pathway described above: 2-Oxocarboxylic acid metabolism - Corynebacterium aquilae
KEGG pathway caqu01210
Class: Pathway map

Modules complete in this genome:
- Valine/isoleucine biosynthesis, pyruvate => valine / 2-oxobutanoate => isoleucine (M00019)
- Citrate cycle, first carbon oxidation, oxaloacetate => 2-oxoglutarate (M00010)
- Citrate cycle, second carbon oxidation, 2-oxoglutarate => oxaloacetate (M00011)
- Leucine biosynthesis, 2-oxoisovalerate => 2-oxoisocaproate (M00432)
- Pyruvate oxidation, pyruvate => acetyl-CoA (M00307)
